Cardiolipin Biosynthesis CL(18:2(9Z,12Z)/20:5(5Z,8Z,11Z,14Z,17Z)/20:4(5Z,8Z,11Z,14Z)/18:0) (SMP0658497)

Organism: Rattus norvegicus
Category: Metabolite Pathway / Metabolic

Description
Cardiolipin (CL) is an important component of the inner mitochondrial membrane where it constitutes about 20% of the total lipid composition. It is essential for the optimal function of numerous enzymes that are involved in mitochondrial energy metabolism (Wikipedia). Cardiolipin biosynthesis occurs mainly in the mitochondria, but there also exists an alternative synthesis route for CDP-diacylglycerol that takes place in the endoplasmic reticulum. This second route may supplement this pathway. All membrane-localized enzymes are coloured dark green in the image. First, dihydroxyacetone phosphate (or glycerone phosphate) from glycolysis is used by the cytosolic enzyme glycerol-3-phosphate dehydrogenase [NAD(+)] to synthesize sn-glycerol 3-phosphate. Second, the mitochondrial outer membrane enzyme glycerol-3-phosphate acyltransferase esterifies an acyl-group to the sn-1 position of sn-glycerol 3-phosphate to form 1-acyl-sn-glycerol 3-phosphate (lysophosphatidic acid or LPA). Third, the enzyme 1-acyl-sn-glycerol-3-phosphate acyltransferase converts LPA into phosphatidic acid (PA or 1,2-diacyl-sn-glycerol 3-phosphate) by esterifying an acyl-group to the sn-2 position of the glycerol backbone. PA is then transferred to the inner mitochondrial membrane to continue cardiolipin synthesis. Fourth, magnesium-dependent phosphatidate cytidylyltransferase catalyzes the conversion of PA into CDP-diacylglycerol. Fifth, CDP-diacylglycerol--glycerol-3-phosphate 3-phosphatidyltransferase synthesizes phosphatidylglycerophosphate (PGP). Sixth, phosphatidylglycerophosphatase and protein-tyrosine phosphatase dephosphorylates PGP to form phosphatidylglycerol (PG). Last, cardiolipin synthase catalyzes the synthesis of cardiolipin by transferring a phosphatidyl group from a second CDP-diacylglycerol to PG. It requires a divalent metal cation cofactor.

References
PMID 15057822, PMID 22673903, PMID 15489334, PMID 15632090